Reactions with no subsystem in an organism or community that the file does not name (part 1 of 2)
Subsystem of B. uniformis H1 (complicatedZ/CGP), a genome-scale metabolic model of an organism or community that the file does not name. It holds 210 reactions and 210 genes.

1. FACOAL160(ISO) (rxn05250_c0), EC 6.2.1.3
   ATP + CoA + fa6 -> PPi + AMP + fa6coa  (cytosol)
   Genes: FBJFAGJM_03457 or FBJFAGJM_01845 or FBJFAGJM_01002 or FBJFAGJM_03593 or FBJFAGJM_02621

2. [Acyl-carrier-protein] acetyltransferase (rxn05457_c0)
   CoA + Myristoyl-ACP <-> Myristoyl-CoA + ACP  (cytosol)
   Genes: FBJFAGJM_01526

3. stearyl-ACP:[acyl-carrier-protein] transferase (rxn05459_c0), EC 2.3.1.3
   CoA + H+ + Octodecanoyl-ACP <-> strcoa + ACP  (cytosol)
   Genes: FBJFAGJM_02493 or FBJFAGJM_01526

4. acyl-[acyl-carrier-protein] synthetase  (n-C16:1) (rxn08017_c0), EC 6.2.1.20
   ATP + ACP + hexadecenoate -> PPi + AMP + 2 H+ + Hexadecenoyl-ACP  (cytosol)
   Genes: FBJFAGJM_03172

5. laurate-[acyl-carrier-protein] ligase (rxn08020_c0), EC 6.2.1.20
   ATP + ddca + ACP -> PPi + AMP + H+ + Dodecanoyl-ACP  (cytosol)
   Genes: FBJFAGJM_03172

6. glycerol-3-phosphate acyltransferase (C12:0) (rxn08546_c0), EC 2.3.1.15
   Glycerol-3-phosphate + Dodecanoyl-ACP -> ACP + 1-dodecanoyl-sn-glycerol 3-phosphate  (cytosol)
   Genes: FBJFAGJM_03172

7. acyl-[acyl-carrier-protein] synthetase  (n-C14:1) (rxn08015_c0), EC 6.2.1.20
   ATP + ACP + tetradecenoate -> PPi + AMP + 2 H+ + Tetradecenoyl-ACP  (cytosol)
   Genes: FBJFAGJM_03172

8. glycerol-3-phosphate acyltransferase (C14:1) (rxn08548_c0), EC 2.3.1.15
   2 H+ + Glycerol-3-phosphate + Tetradecenoyl-ACP -> ACP + 1-tetradec-7-enoyl-sn-glycerol 3-phosphate  (cytosol)
   Genes: FBJFAGJM_03172

9. GramNegativeBiomass (bio1)
   0.031 DNA + 0.563 Protein + 0.21 mRNA + 0.00280458 CoA + 0.00280458 ACP + 0.00280458 NAD + 0.00280458 NADP + 0.00280458 K+ + 0.00280458 Mg + 0.00280458 fe3 + 0.00280458 Ca2+ + 0.00280458 Cl- + 0.00280458 Co2+ + 0.00280458 Cu2+ + 0.00280458 FAD + 0.00280458 Fe2+ + 0.00280458 Mn2+ + 0.00280458 Sulfate + 0.00280458 Zn2+ + 0.00280458 Pyridoxal phosphate + 0.00280458 Riboflavin + 0.00280458 S-Adenosyl-L-methionine + 0.00280458 10-Formyltetrahydrofolate + 0.00280458 Tetrahydrofolate + 0.00280458 5-Methyltetrahydrofolate + 0.00280458 GSH + 0.00280458 Heme + 0.00280458 Siroheme + 0.00280458 Spermidine + 0.00280458 Putrescine + 0.00280458 TPP + 0.00280458 Ubiquinone-8 + 0.00280458 2-Demethylmenaquinone 8 + 0.00280458 Menaquinone 8 + 0.00280458 Calomide + 0.00280458 BIOT + 0.00280458 UDP-N-acetylglucosamine + 0.00280458 FMN + 0.0311018 Stearoylcardiolipin (B. subtilis) + 0.0311018 Phosphatidylglycerol dioctadecanoyl + 0.0311018 phosphatidylethanolamine dioctadecanoyl + 0.0250024 core oligosaccharide lipid A + 0.0250024 Bactoprenyl diphosphate + 0.0250024 Peptidoglycan polymer (n subunits) + 40 ATP + 40 H2O -> 0.00280458 apo-ACP + 39.9972 Phosphate + 0.00280458 Dimethylbenzimidazole + 0.00280458 Cobinamide + 0.0250024 Peptidoglycan polymer (n-1 subunits) + 40 ADP + 40 H+ + Biomass  (cytosol)

10. isohexadecanoyl-Phosphatidylglycerophosphate phosphohydrolase (rxn10270_c0), EC 3.1.3.27
   H2O + Diisohexadecanoylphosphatidylglycerophosphate -> Phosphate + H+ + Diisohexadecanoylphosphatidylglycerol  (cytosol)
   Genes: FBJFAGJM_00798

11. aminopeptidase (rxn12637_c0), EC 3.4.13.18
   H2O + gly-asp-L <-> Glycine + L-Aspartate  (cytosol)
   Genes: FBJFAGJM_01199 or FBJFAGJM_00432

12. Gly-Phe aminopeptidase (rxn12846_c0), EC 3.4.11.2
   H2O + Gly-Phe <-> Glycine + L-Phenylalanine  (cytosol)
   Genes: FBJFAGJM_01199 or FBJFAGJM_00432

13. aminopeptidase (rxn12641_c0), EC 3.4.13.18
   H2O + L-alanylglycine <-> Glycine + L-Alanine  (cytosol)
   Genes: FBJFAGJM_01199 or FBJFAGJM_00432

14. Gly-Try aminopeptidase (rxn12847_c0), EC 3.4.11.2
   H2O + Gly-Tyr <-> Glycine + L-Tyrosine  (cytosol)
   Genes: FBJFAGJM_01199 or FBJFAGJM_00432

15. aminopeptidase (rxn12646_c0), EC 3.4.13.18
   H2O + Gly-Gln <-> Glycine + L-Glutamine  (cytosol)
   Genes: FBJFAGJM_01199 or FBJFAGJM_00432

16. Gly-Cys aminopeptidase (rxn12844_c0), EC 3.4.11.2
   H2O + Gly-Cys <-> Glycine + L-Cysteine  (cytosol)
   Genes: FBJFAGJM_01199 or FBJFAGJM_00432

17. methionyl aminopeptidase (rxn12634_c0)
   H2O + gly-glu-L <-> L-Glutamate + Glycine  (cytosol)
   Genes: FBJFAGJM_01199 or FBJFAGJM_00432

18. 10-Formyltetrahydrofolate:L-glutamate ligase (ADP-forming) (rxn01210_c0), EC 6.3.2.12, 6.3.2.17
   ATP + L-Glutamate + 10-Formyltetrahydrofolate -> ADP + Phosphate + H+ + 10-Formyl-THF-L-glutamate  (cytosol)
   Genes: FBJFAGJM_02082 and FBJFAGJM_02082

19. methionyl aminopeptidase (rxn12640_c0)
   H2O + ala-L-glu-L <-> L-Glutamate + L-Alanine  (cytosol)
   Genes: FBJFAGJM_01199 or FBJFAGJM_00432

20. Protein synthesis (B. subtilis) (rxn05296_c0)
   0.388589 L-Glutamate + 0.904338 Glycine + 0.759012 L-Alanine + 0.506271 L-Lysine + 0.356206 L-Aspartate + 0.437557 L-Arginine + 0.388589 L-Glutamine + 0.318295 L-Serine + 0.226677 L-Methionine + 0.0837204 L-Tryptophan + 0.274066 L-Phenylalanine + 0.21404 L-Tyrosine + 0.135058 L-Cysteine + 0.665814 L-Leucine + 0.140587 L-Histidine + 0.326983 L-Proline + 0.356206 L-Asparagine + 0.624744 L-Valine + 0.374372 L-Threonine + 0.428869 L-Isoleucine <-> Protein + 7.91 H2O  (cytosol)
   Genes: FBJFAGJM_00461 or (FBJFAGJM_00570 and FBJFAGJM_02512 and FBJFAGJM_03628 and FBJFAGJM_02626 and FBJFAGJM_03179 and FBJFAGJM_00462 and FBJFAGJM_00450 and FBJFAGJM_00502 and FBJFAGJM_00435 and FBJFAGJM_00437 and FBJFAGJM_02820 and FBJFAGJM_03016 and FBJFAGJM_00440 and FBJFAGJM_00912 and FBJFAGJM_00909 and FBJFAGJM_00429 and FBJFAGJM_02821 and FBJFAGJM_01770 and FBJFAGJM_00446 and FBJFAGJM_02852 and FBJFAGJM_00911 and FBJFAGJM_00449 and FBJFAGJM_00454 and FBJFAGJM_02822 and FBJFAGJM_00453 and FBJFAGJM_02364 and FBJFAGJM_03723 and FBJFAGJM_03568 and FBJFAGJM_00443 and FBJFAGJM_02980 and FBJFAGJM_02625 and FBJFAGJM_02832 and FBJFAGJM_00451 and FBJFAGJM_00441 and FBJFAGJM_01539 and FBJFAGJM_00434 and FBJFAGJM_02925 and FBJFAGJM_00452 and FBJFAGJM_03326 and FBJFAGJM_01820 and FBJFAGJM_00186 and FBJFAGJM_00447 and FBJFAGJM_02679 and FBJFAGJM_03486 and FBJFAGJM_00444 and FBJFAGJM_01946 and FBJFAGJM_00463 and FBJFAGJM_00438 and FBJFAGJM_02824 and FBJFAGJM_00439 and FBJFAGJM_02627 and FBJFAGJM_00430 and FBJFAGJM_00456 and FBJFAGJM_01168 and FBJFAGJM_03588 and FBJFAGJM_00436 and FBJFAGJM_00425 and FBJFAGJM_00427 and FBJFAGJM_03020 and FBJFAGJM_00781 and FBJFAGJM_01821 and FBJFAGJM_00457 and FBJFAGJM_00665 and FBJFAGJM_00428 and FBJFAGJM_00448 and FBJFAGJM_00501 and FBJFAGJM_00445 and FBJFAGJM_00503 and FBJFAGJM_00442) or FBJFAGJM_02159 or FBJFAGJM_02278 or FBJFAGJM_00464

21. methionyl aminopeptidase (rxn12644_c0)
   H2O + ala-L-Thr-L <-> L-Alanine + L-Threonine  (cytosol)
   Genes: FBJFAGJM_01199 or FBJFAGJM_00432

22. aminopeptidase (rxn12639_c0), EC 3.4.13.18
   H2O + Ala-Gln <-> L-Alanine + L-Glutamine  (cytosol)
   Genes: FBJFAGJM_01199 or FBJFAGJM_00432

23. aminopeptidase (rxn12633_c0), EC 3.4.13.18
   H2O + ala-L-asp-L <-> L-Alanine + L-Aspartate  (cytosol)
   Genes: FBJFAGJM_01199 or FBJFAGJM_00432

24. aminopeptidase (rxn12642_c0), EC 3.4.13.18
   H2O + Ala-His <-> L-Alanine + L-Histidine  (cytosol)
   Genes: FBJFAGJM_01199 or FBJFAGJM_00432

25. methionyl aminopeptidase (rxn12636_c0)
   H2O + H+ + met-L-ala-L <-> L-Alanine + L-Methionine  (cytosol)
   Genes: FBJFAGJM_01199 or FBJFAGJM_00432

26. L-methionine:thioredoxin-disulfide S-oxidoreductase [L-methionine (R)-S-oxide-forming] (rxn07439_c0), EC 1.8.4.14
   H2O + L-Methionine + trdox <-> trdrd + L-Methionine (R)-S-oxide  (cytosol)
   Genes: FBJFAGJM_00021

27. O3-acetyl-L-serine:thiosulfate 2-amino-2-carboxyethyltransferase (reducing, L-cysteine-forming) (rxn05733_c0), EC 2.5.1.47, 2.5.1.49
   H2S2O3 + O-Acetyl-L-serine + trdrd -> Acetate + H+ + Sulfite + L-Cysteine + trdox  (cytosol)
   Genes: FBJFAGJM_00559 or FBJFAGJM_03687

28. peptide-methionine:thioredoxin-disulfide S-oxidoreductase (rxn07438_c0), EC 1.8.4.12
   H2O + trdox + Peptide-L-methionine <-> trdrd + Peptide-L-methionine (R)-S-oxide  (cytosol)
   Genes: FBJFAGJM_02521

29. hydrogen peroxide reductase (thioredoxin) (rxn09296_c0), EC 1.11.1.-
   H2O2 + trdrd -> 2 H2O + trdox  (cytosol)
   Genes: FBJFAGJM_02259

30. aminopeptidase (rxn12635_c0), EC 3.4.13.18
   H2O + Gly-Met <-> Glycine + L-Methionine  (cytosol)
   Genes: FBJFAGJM_01199 or FBJFAGJM_00432

31. Gly-Leu aminopeptidase (rxn12845_c0), EC 3.4.11.2
   H2O + Gly-Leu <-> Glycine + L-Leucine  (cytosol)
   Genes: FBJFAGJM_01199 or FBJFAGJM_00432

32. methionyl aminopeptidase (rxn12645_c0)
   H2O + gly-asn-L <-> Glycine + L-Asparagine  (cytosol)
   Genes: FBJFAGJM_01199 or FBJFAGJM_00432

33. Sulfate adenyltransferase (rxn09240_c0)
   H2O + ATP + GTP + Sulfate -> Phosphate + PPi + GDP + H+ + APS  (cytosol)
   Genes: FBJFAGJM_00893 and FBJFAGJM_00892

34. 1-tetradecanoyl-sn-glycerol 3-phosphate O-acyltransferase (n-C14:0) (rxn08084_c0), EC 2.3.1.51
   H+ + Myristoyl-ACP + 1-tetradecanoyl-sn-glycerol 3-phosphate -> ACP + 1,2-ditetradecanoyl-sn-glycerol 3-phosphate  (cytosol)
   Genes: FBJFAGJM_00826

35. CDP-diacylglycerol synthetase (n-C14:0) (rxn08307_c0), EC 2.7.7.41
   CTP + 1,2-ditetradecanoyl-sn-glycerol 3-phosphate -> PPi + H+ + CDP-1,2-ditetradecanoylglycerol  (cytosol)
   Genes: FBJFAGJM_00173

36. Phosphatidylserine syntase (n-C14:0) (rxn09206_c0), EC 2.7.8.8
   L-Serine + CDP-1,2-ditetradecanoylglycerol -> CMP + 2 H+ + phosphatidylserine ditetradecanoyl  (cytosol)
   Genes: FBJFAGJM_00232

37. Phosphatidylserine decarboxylase (n-C14:0) (rxn09198_c0), EC 4.1.1.65
   2 H+ + phosphatidylserine ditetradecanoyl -> CO2 + phosphatidylethanolamine ditetradecanoyl  (cytosol)
   Genes: FBJFAGJM_00231

38. Lactose galactohydrolase (rxn00816_c0), EC 3.2.1.108, 3.2.1.23
   H2O + LACT <-> D-Glucose + Galactose  (cytosol)
   Genes: FBJFAGJM_03546 or FBJFAGJM_02732 or FBJFAGJM_00648 or FBJFAGJM_02731 or FBJFAGJM_02645 or FBJFAGJM_03425 or FBJFAGJM_02733 or FBJFAGJM_03196 or FBJFAGJM_02800 or FBJFAGJM_03497 or FBJFAGJM_03500 or FBJFAGJM_01317 or FBJFAGJM_03260 or FBJFAGJM_03416 or FBJFAGJM_03424 or FBJFAGJM_02634 or FBJFAGJM_03423 or FBJFAGJM_02915 or FBJFAGJM_03081 or FBJFAGJM_00240

39. D-glucose aldose-ketose-isomerase (rxn00223_c0), EC 5.3.1.5
   D-Glucose <-> D-Fructose  (cytosol)
   Genes: FBJFAGJM_01529

40. ATP:D-fructose 6-phosphotransferase (rxn00547_c0), EC 2.7.1.1, 2.7.1.4
   ATP + D-Fructose -> ADP + H+ + D-fructose-6-phosphate  (cytosol)
   Genes: FBJFAGJM_00597 or FBJFAGJM_03220

41. D-mannose-6-phosphate aldose-ketose-isomerase (rxn00559_c0), EC 5.3.1.8
   D-mannose-6-phosphate <-> D-fructose-6-phosphate  (cytosol)
   Genes: FBJFAGJM_00882

42. D-glucose-6-phosphate aldose-ketose-isomerase (rxn00558_c0), EC 5.3.1.9
   D-glucose-6-phosphate <-> D-fructose-6-phosphate  (cytosol)
   Genes: FBJFAGJM_02514 or FBJFAGJM_00017

43. Amylomaltase (maltohexaose) (rxn08129_c0), EC 2.4.1.25
   Maltose + Maltohexaose <-> D-Glucose + Maltoheptaose  (cytosol)
   Genes: FBJFAGJM_02550

44. diacylglycerol kinase (n-C14:1) (rxn08296_c0), EC 2.7.1.107
   ATP + 1,2-Diacyl-sn-glycerol ditetradec-7-enoyl -> ADP + 1,2-ditetradec-7-enoyl-sn-glycerol 3-phosphate  (cytosol)
   Genes: FBJFAGJM_01831

45. CDP-diacylglycerol synthetase (n-C14:1) (rxn08308_c0), EC 2.7.7.41
   CTP + 1,2-ditetradec-7-enoyl-sn-glycerol 3-phosphate -> PPi + H+ + CDP-1,2-ditetradec-7-enoylglycerol  (cytosol)
   Genes: FBJFAGJM_00173

46. Phosphatidylserine syntase (n-C14:1) (rxn09207_c0), EC 2.7.8.8
   L-Serine + CDP-1,2-ditetradec-7-enoylglycerol -> CMP + 2 H+ + phosphatidylserine ditetradec-7-enoyl  (cytosol)
   Genes: FBJFAGJM_00232

47. Phosphatidylserine decarboxylase (n-C14:1) (rxn09199_c0), EC 4.1.1.65
   2 H+ + phosphatidylserine ditetradec-7-enoyl -> CO2 + phosphatidylethanolamine ditetradec-7-enoyl  (cytosol)
   Genes: FBJFAGJM_00231

48. anteisoheptadecanoyl-Diacylglycerol kinase (rxn10254_c0), EC 2.7.1.107
   ATP + 1,2-Dianteisoheptadecanoyl-sn-glycerol <-> ADP + 1,2-dianteisoheptadecanoyl-sn-glycerol 3-phosphate  (cytosol)
   Genes: FBJFAGJM_01831

49. anteisoheptadecanoyl-phosphatidate cytidylyltransferase (rxn10221_c0), EC 2.7.7.41
   CTP + 1,2-dianteisoheptadecanoyl-sn-glycerol 3-phosphate -> PPi + H+ + CDP-1,2-dianteisoheptadecanoylglycerol  (cytosol)
   Genes: FBJFAGJM_00173

50. anteisoheptadecanoyl-CDPdiacylglycerol-serine O-phosphatidyltransferase (rxn10227_c0), EC 2.7.8.8
   L-Serine + CDP-1,2-dianteisoheptadecanoylglycerol -> CMP + 2 H+ + Dianteisoheptadecanoylphosphatidylserine  (cytosol)
   Genes: FBJFAGJM_00232

51. anteisoheptadecanoyl-phosphatidylserine decarboxylase (rxn10233_c0), EC 4.1.1.65
   2 H+ + Dianteisoheptadecanoylphosphatidylserine -> CO2 + Dianteisoheptadecanoylphosphatidylethanolamine  (cytosol)
   Genes: FBJFAGJM_00231

52. 6-methyl-trans-oct-2-enoyl-ACP:NAD+ oxidoreductase (A-specific) (rxn05434_c0), EC 1.3.1.0
   NADH + H+ + 6-methyl-trans-oct-2-enoyl-ACP -> NAD + 6-methyl-octanoyl-ACP  (cytosol)
   Genes: FBJFAGJM_00120

53. 5-methyl-3-hydroxy-hexanoyl-ACP hydro-lyase (rxn05386_c0), EC 4.2.1.0
   5-methyl-3-hydroxy-hexanoyl-ACP <-> H2O + 5-methyl-trans-hex-2-enoyl-ACP  (cytosol)
   Genes: FBJFAGJM_00047

54. 5-methyl-trans-hex-2-enoyl-ACP:NAD+ oxidoreductase (A-specific) (rxn05439_c0), EC 1.3.1.0
   NADH + H+ + 5-methyl-trans-hex-2-enoyl-ACP -> NAD + 5-methyl-hexanoyl-ACP  (cytosol)
   Genes: FBJFAGJM_00120

55. Glycerophosphodiester phosphodiesterase (Glycerophosphoglycerol) (rxn08669_c0), EC 3.1.4.46
   H2O + Glycerophosphoglycerol -> H+ + Glycerol-3-phosphate + Glycerol  (cytosol)
   Genes: FBJFAGJM_03676 or FBJFAGJM_01893

56. Glycerophosphodiester phosphodiesterase (Glycerophosphoserine) (rxn08668_c0), EC 3.1.4.46
   H2O + Glycerophosphoserine <-> L-Serine + H+ + Glycerol-3-phosphate  (cytosol)
   Genes: FBJFAGJM_03676 or FBJFAGJM_01893

57. isohexadecanoyl-CDPdiacylglycerol-serine O-phosphatidyltransferase (rxn10231_c0), EC 2.7.8.8
   L-Serine + CDP-1,2-diisohexadecanoylglycerol -> CMP + 2 H+ + Diisohexadecanoylphosphatidylserine  (cytosol)
   Genes: FBJFAGJM_00232

58. isohexadecanoyl-phosphatidylserine decarboxylase (rxn10237_c0), EC 4.1.1.65
   2 H+ + Diisohexadecanoylphosphatidylserine -> CO2 + Diisohexadecanoylphosphatidylethanolamine  (cytosol)
   Genes: FBJFAGJM_00231

59. isotetradecanoyl-CDPdiacylglycerol-serine O-phosphatidyltransferase (rxn10228_c0), EC 2.7.8.8
   L-Serine + CDP-1,2-diisotetradecanoylglycerol -> CMP + 2 H+ + Diisotetradecanoylphosphatidylserine  (cytosol)
   Genes: FBJFAGJM_00232

60. isotetradecanoyl-phosphatidylserine decarboxylase (rxn10234_c0), EC 4.1.1.65
   2 H+ + Diisotetradecanoylphosphatidylserine -> CO2 + Diisotetradecanoylphosphatidylethanolamine  (cytosol)
   Genes: FBJFAGJM_00231

61. Phosphatidylserine syntase (n-C16:1) (rxn09209_c0), EC 2.7.8.8
   L-Serine + CDP-1,2-dihexadec-9-enoylglycerol -> CMP + 2 H+ + phosphatidylserine dihexadec-9-enoyl  (cytosol)
   Genes: FBJFAGJM_00232

62. Phosphatidylserine decarboxylase (n-C16:1) (rxn09201_c0), EC 4.1.1.65
   2 H+ + phosphatidylserine dihexadec-9-enoyl -> CO2 + phosphatidylethanolamine dihexadec-9enoyl  (cytosol)
   Genes: FBJFAGJM_00231

63. anteisopentadecanoyl-CDPdiacylglycerol-serine O-phosphatidyltransferase (rxn10230_c0), EC 2.7.8.8
   L-Serine + CDP-1,2-dianteisopentadecanoylglycerol -> CMP + 2 H+ + Dianteisopentadecanoylphosphatidylserine  (cytosol)
   Genes: FBJFAGJM_00232

64. anteisopentadecanoyl-phosphatidylserine decarboxylase (rxn10236_c0), EC 4.1.1.65
   2 H+ + Dianteisopentadecanoylphosphatidylserine -> CO2 + Dianteisopentadecanoylphosphatidylethanolamine  (cytosol)
   Genes: FBJFAGJM_00231

65. Phosphatidylserine syntase (n-C18:0) (rxn09210_c0), EC 2.7.8.8
   L-Serine + CDP-1,2-dioctadecanoylglycerol -> CMP + 2 H+ + phosphatidylserine dioctadecanoyl  (cytosol)
   Genes: FBJFAGJM_00232

66. Phosphatidylserine decarboxylase (n-C18:0) (rxn09202_c0), EC 4.1.1.65
   2 H+ + phosphatidylserine dioctadecanoyl -> CO2 + phosphatidylethanolamine dioctadecanoyl  (cytosol)
   Genes: FBJFAGJM_00231

67. Phosphatidylserine syntase (n-C12:0) (rxn09205_c0), EC 2.7.8.8
   L-Serine + CDP-1,2-didodecanoylglycerol -> CMP + 2 H+ + phosphatidylserine didodecanoyl  (cytosol)
   Genes: FBJFAGJM_00232

68. Phosphatidylserine decarboxylase (n-C12:0) (rxn09197_c0), EC 4.1.1.65
   2 H+ + phosphatidylserine didodecanoyl -> CO2 + phosphatidylethanolamine didodecanoyl  (cytosol)
   Genes: FBJFAGJM_00231

69. isopentadecanoyl-CDPdiacylglycerol-serine O-phosphatidyltransferase (rxn10229_c0), EC 2.7.8.8
   L-Serine + CDP-1,2-diisopentadecanoylglycerol -> CMP + 2 H+ + Diisopentadecanoylphosphatidylserine  (cytosol)
   Genes: FBJFAGJM_00232

70. isopentadecanoyl-phosphatidylserine decarboxylase (rxn10235_c0), EC 4.1.1.65
   2 H+ + Diisopentadecanoylphosphatidylserine -> CO2 + Diisopentadecanoylphosphatidylethanolamine  (cytosol)
   Genes: FBJFAGJM_00231

71. isoheptadecanoyl-CDPdiacylglycerol-serine O-phosphatidyltransferase (rxn10226_c0), EC 2.7.8.8
   L-Serine + CDP-1,2-diisoheptadecanoylglycerol -> CMP + 2 H+ + Diisoheptadecanoylphosphatidylserine  (cytosol)
   Genes: FBJFAGJM_00232

72. isoheptadecanoyl-phosphatidylserine decarboxylase (rxn10232_c0), EC 4.1.1.65
   2 H+ + Diisoheptadecanoylphosphatidylserine -> CO2 + Diisoheptadecanoylphosphatidylethanolamine  (cytosol)
   Genes: FBJFAGJM_00231

73. Phosphatidylserine syntase (n-C18:1) (rxn09211_c0), EC 2.7.8.8
   L-Serine + CDP-1,2-dioctadec-11-enoylglycerol -> CMP + 2 H+ + phosphatidylserine dioctadec-11-enoyl  (cytosol)
   Genes: FBJFAGJM_00232

74. Phosphatidylserine decarboxylase (n-C18:1) (rxn09203_c0), EC 4.1.1.65
   2 H+ + phosphatidylserine dioctadec-11-enoyl -> CO2 + phosphatidylethanolamine dioctadec-11-enoyl  (cytosol)
   Genes: FBJFAGJM_00231

75. Phosphatidylserine syntase (n-C16:0) (rxn09208_c0), EC 2.7.8.8
   L-Serine + CDP-1,2-dihexadecanoylglycerol -> CMP + 2 H+ + phosphatidylserine dihexadecanoyl  (cytosol)
   Genes: FBJFAGJM_00232

76. Phosphatidylserine decarboxylase (n-C16:0) (rxn09200_c0), EC 4.1.1.65
   2 H+ + phosphatidylserine dihexadecanoyl -> CO2 + phosphatidylethanolamine dihexadecanoyl  (cytosol)
   Genes: FBJFAGJM_00231

77. glycerol-3-phosphate acyltransferase (C16:0) (rxn08549_c0), EC 2.3.1.15
   2 H+ + Glycerol-3-phosphate + Palmitoyl-ACP -> ACP + 1-hexadecanoyl-sn-glycerol 3-phosphate  (cytosol)
   Genes: FBJFAGJM_03172

78. NADH dehydrogenase (menaquinone-8 & 0 protons) (rxn08971_c0), EC 1.6.5.3
   NADH + H+ + Menaquinone 8 -> NAD + Menaquinol 8  (cytosol)
   Genes: FBJFAGJM_01548 or FBJFAGJM_02036

79. 7-methyl-3-hydroxy-octanoyl-ACP hydro-lyase (rxn05390_c0), EC 4.2.1.0
   7-methyl-3-hydroxy-octanoyl-ACP <-> H2O + 7-methyl-trans-oct-2-enoyl-ACP  (cytosol)
   Genes: FBJFAGJM_00047

80. 7-methyl-trans-oct-2-enoyl-ACP:NAD+ oxidoreductase (A-specific) (rxn05440_c0), EC 1.3.1.0
   NADH + H+ + 7-methyl-trans-oct-2-enoyl-ACP -> NAD + 7-methyl-octanoyl-ACP  (cytosol)
   Genes: FBJFAGJM_00120

81. 12-methyl-trans-tetra-dec-2-enoyl-ACP:NAD+ oxidoreductase (A-specific) (rxn05437_c0), EC 1.3.1.0
   NADH + H+ + 12-methyl-trans-tetra-dec-2-enoyl-ACP -> NAD + 12-methyl-tetra-decanoyl-ACP  (cytosol)
   Genes: FBJFAGJM_00120

82. quinone reductase (rxn08976_c0), EC 1.6.5.2, 1.6.5.3
   NADH + H+ + 2-Demethylmenaquinone 8 -> NAD + 2-Demethylmenaquinol 8  (cytosol)
   Genes: FBJFAGJM_01548 or FBJFAGJM_02036

83. Spermidine acetyltransferase (N8) (rxn09265_c0), EC 2.3.1.57
   Acetyl-CoA + Spermidine -> CoA + H+ + N8-Acetylspermidine  (cytosol)
   Genes: FBJFAGJM_01227

84. ATP:L-selenomethione S-adenosyltransferase (rxn03264_c0), EC 2.5.1.6
   H2O + ATP + Selenomethionine -> Phosphate + PPi + H+ + Se-Adenosylselenomethionine  (cytosol)
   Genes: FBJFAGJM_03380

85. NAD kinase (dTTP) (rxn10060_c0), EC 2.7.1.23
   NAD + TTP -> NADP + H+ + dTDP  (cytosol)
   Genes: FBJFAGJM_02719

86. palmitoyl-lipoteichoic acid synthesis (n=24), linked, N-acetylglucosamine substituted (rxn10307_c0), EC 2.7.8.-
   24 UDP-N-acetylglucosamine + Palmitoyllipoteichoic acid (n=24), linked, unsubstituted <-> 24 UDP + Palmitoyllipoteichoic acid (n=24), linked, N-acetyl-D-glucosamine  (cytosol)
   Genes: FBJFAGJM_01659 or FBJFAGJM_01166 or FBJFAGJM_01313 or FBJFAGJM_01443

87. methionyl aminopeptidase (rxn12638_c0)
   H2O + gly-pro-L -> Glycine + L-Proline  (cytosol)
   Genes: FBJFAGJM_01199 or FBJFAGJM_00432

88. phosphatidylglycerol phosphate phosphatase (n-C16:1) (rxn09105_c0), EC 3.1.3.27
   H2O + Phosphatidylglycerophosphate dihexadec-9-enoyl -> Phosphate + H+ + Phosphatidylglycerol dihexadec-9-enoyl  (cytosol)
   Genes: FBJFAGJM_00798

89. FACOAL150(anteiso) (rxn05248_c0), EC 6.2.1.3
   ATP + CoA + fa4 -> PPi + AMP + fa4coa  (cytosol)
   Genes: FBJFAGJM_03457 or FBJFAGJM_01845 or FBJFAGJM_01002 or FBJFAGJM_03593 or FBJFAGJM_02621

90. N-Acetyl-D-glucosamine(anhydrous)N-Acetylmuramyl-tetrapeptide beta -1,4-N-acetylglucosaminidase (rxn08078_c0)
   H2O + N-Acetyl-D-glucosamine(anhydrous)N-Acetylmuramyl-tetrapeptide <-> N-Acetyl-D-glucosamine + 1,6-anhydrous-N-Acetylmuramyl-tetrapeptide  (cytosol)
   Genes: FBJFAGJM_02405

91. anhydrous-N-Acetylmuramyl-tetrapeptide amidase (rxn08124_c0)
   H2O + 1,6-anhydrous-N-Acetylmuramyl-tetrapeptide <-> L-alanine-D-glutamate-meso-2,6-diaminoheptanedioate-D-alanine + 1,6-anhydrous-N-Acetylmuramate  (cytosol)
   Genes: FBJFAGJM_01929 or FBJFAGJM_01972 or FBJFAGJM_03387 or FBJFAGJM_02545

92. N-Acetyl-D-glucosamine(anhydrous)N-Acetylmuramyl-tetrapeptide amidase (rxn08076_c0)
   H2O + N-Acetyl-D-glucosamine(anhydrous)N-Acetylmuramyl-tetrapeptide <-> L-alanine-D-glutamate-meso-2,6-diaminoheptanedioate-D-alanine + N-Acetyl-D-glucosamine(anhydrous)N-Acetylmuramic acid  (cytosol)
   Genes: FBJFAGJM_01929 or FBJFAGJM_01972 or FBJFAGJM_03387 or FBJFAGJM_02545

93. N-Acetyl-D-glucosamine(anhydrous)N-Acetylmuramyl-tripeptide amidase (rxn08073_c0)
   H2O + N-Acetyl-D-glucosamine(anhydrous)N-Acetylmuramyl-tripeptide <-> L-alanine-D-glutamate-meso-2,6-diaminoheptanedioate + N-Acetyl-D-glucosamine(anhydrous)N-Acetylmuramic acid  (cytosol)
   Genes: FBJFAGJM_01929 or FBJFAGJM_01972 or FBJFAGJM_03387 or FBJFAGJM_02545

94. anhydrous-N-Acetylmuramyl-tripeptide amidase (rxn08123_c0)
   H2O + 1,6-anhydrous-N-Acetylmuramyl-tripeptide <-> L-alanine-D-glutamate-meso-2,6-diaminoheptanedioate + 1,6-anhydrous-N-Acetylmuramate  (cytosol)
   Genes: FBJFAGJM_01929 or FBJFAGJM_01972 or FBJFAGJM_03387 or FBJFAGJM_02545

95. 1,6-anhydrous-N-Acetylmuramate kinase (rxn08136_c0)
   H2O + ATP + 1,6-anhydrous-N-Acetylmuramate -> ADP + MurNAc 6-phosphate  (cytosol)
   Genes: FBJFAGJM_02502

96. isopentadecanoyl-Diacylglycerol kinase (rxn10256_c0), EC 2.7.1.107
   ATP + 1,2-Diisopentadecanoyl-sn-glycerol <-> ADP + 1,2-diisopentadecanoyl-sn-glycerol 3-phosphate  (cytosol)
   Genes: FBJFAGJM_01831

97. isopentadecanoyl-phosphatidate cytidylyltransferase (rxn10223_c0), EC 2.7.7.41
   CTP + 1,2-diisopentadecanoyl-sn-glycerol 3-phosphate -> PPi + H+ + CDP-1,2-diisopentadecanoylglycerol  (cytosol)
   Genes: FBJFAGJM_00173

98. anteisopentadecanoyl-lipoteichoic acid synthesis (n=24), linked, N-acetylglucosamine substituted (rxn10314_c0), EC 2.7.8.-
   24 UDP-N-acetylglucosamine + Anteisopentadecanoyllipoteichoic acid (n=24), linked, unsubstituted <-> 24 UDP + Anteisopentadecanoyllipoteichoic acid (n=24), linked, N-acetyl-D-glucosamine  (cytosol)
   Genes: FBJFAGJM_01659 or FBJFAGJM_01166 or FBJFAGJM_01313 or FBJFAGJM_01443

99. 8-methyl-trans-dec-2-enoyl-ACP:NAD+ oxidoreductase (A-specific) (rxn05435_c0), EC 1.3.1.0
   NADH + H+ + 8-methyl-trans-dec-2-enoyl-ACP -> NAD + 8-methyl-decanoyl-ACP  (cytosol)
   Genes: FBJFAGJM_00120

100. diacylglycerol kinase (n-C18:1) (rxn08300_c0), EC 2.7.1.107
   ATP + 1,2-Diacyl-sn-glycerol dioctadec-11-enoyl <-> ADP + 1,2-dioctadec-11-enoyl-sn-glycerol 3-phosphate  (cytosol)
   Genes: FBJFAGJM_01831

101. CDP-diacylglycerol synthetase (n-C18:1) (rxn08312_c0), EC 2.7.7.41
   CTP + 1,2-dioctadec-11-enoyl-sn-glycerol 3-phosphate -> PPi + H+ + CDP-1,2-dioctadec-11-enoylglycerol  (cytosol)
   Genes: FBJFAGJM_00173

102. diacylglycerol kinase (n-C16:0) (rxn08297_c0), EC 2.7.1.107
   ATP + 1,2-Diacyl-sn-glycerol dihexadecanoyl -> ADP + 1,2-dihexadecanoyl-sn-glycerol 3-phosphate  (cytosol)
   Genes: FBJFAGJM_01831

103. CDP-diacylglycerol synthetase (n-C16:0) (rxn08309_c0), EC 2.7.7.41
   CTP + 1,2-dihexadecanoyl-sn-glycerol 3-phosphate -> PPi + H+ + CDP-1,2-dihexadecanoylglycerol  (cytosol)
   Genes: FBJFAGJM_00173